A KEGG organism pathway
Organism: Amycolatopsis rhabdoformis (Prokaryotes > Bacteria > Actinomycetota > Amycolatopsis)
Projected from a reference pathway through KEGG orthologs, so not all of it need apply to this organism.
Only part of this genome's gene assignments is listed here. (part 1 of 2)

## Reaction sequence 1
Step 1: beta-D-Glucose 6-phosphate <=> D-Glucono-1,5-lactone 6-phosphate. beta-D-Glucose 6-phosphate + NADP+ <=> D-Glucono-1,5-lactone 6-phosphate + NADPH + H+ (R02736, EC 1.1.1.363, 1.1.1.49). Catalysed by glucose-6-phosphate 1-dehydrogenase: zwf (VSH64_03385), zwf (VSH64_14925). Alternatively: beta-D-Glucose 6-phosphate + NAD+ <=> D-Glucono-1,5-lactone 6-phosphate + NADH + H+ (R10907, EC 1.1.1.363). Catalysed by glucose-6-phosphate 1-dehydrogenase: zwf.
Step 2: D-Glucono-1,5-lactone 6-phosphate <=> 6-Phospho-D-gluconate. D-Glucono-1,5-lactone 6-phosphate + H2O <=> 6-Phospho-D-gluconate (R02035, EC 3.1.1.31). Catalysed by 6-phosphogluconolactonase: pgl (VSH64_03375); 6-phosphogluconolactonase: VSH64_17825.
Step 3: 6-Phospho-D-gluconate <=> D-Ribulose 5-phosphate. 6-Phospho-D-gluconate + NADP+ <=> D-Ribulose 5-phosphate + CO2 + NADPH + H+ (R01528, EC 1.1.1.44). Catalysed by 6-phosphogluconate dehydrogenase: gnd (VSH64_36920), gndA (VSH64_39605). Alternatively: 6-Phospho-D-gluconate + NAD+ <=> D-Ribulose 5-phosphate + CO2 + NADH + H+ (R10221, EC 1.1.1.343). Catalysed by 6-phosphogluconate dehydrogenase: gnd, gndA.

## Reaction sequence 2
Step 1: D-Fructose 6-phosphate + D-Glyceraldehyde 3-phosphate <=> D-Erythrose 4-phosphate + D-Xylulose 5-phosphate (R01067, EC 2.2.1.1). Catalysed by transketolase: tkt (VSH64_03400), tkt (VSH64_21030).
Step 2: D-Erythrose 4-phosphate + D-Fructose 6-phosphate <=> Sedoheptulose 7-phosphate + D-Glyceraldehyde 3-phosphate. Sedoheptulose 7-phosphate + D-Glyceraldehyde 3-phosphate <=> D-Erythrose 4-phosphate + D-Fructose 6-phosphate (R08575, EC 2.2.1.2). Catalysed by transaldolase: tal (VSH64_03395), tal (VSH64_09780).
Step 3: Sedoheptulose 7-phosphate + D-Glyceraldehyde 3-phosphate <=> D-Ribose 5-phosphate + D-Xylulose 5-phosphate (R01641, EC 2.2.1.1). Catalysed by transketolase: tkt.
Step 4: D-Xylulose 5-phosphate <=> D-Ribulose 5-phosphate. D-Ribulose 5-phosphate <=> D-Xylulose 5-phosphate (R01529, EC 5.1.3.1). Catalysed by ribulose-phosphate 3-epimerase: rpe (VSH64_03180), rpe (VSH64_21040).
Step 5: D-Ribulose 5-phosphate <=> D-Ribose 5-phosphate. D-Ribose 5-phosphate <=> D-Ribulose 5-phosphate (R01056, EC 5.3.1.6). Catalysed by ribose 5-phosphate isomerase B: VSH64_21080.

## Reaction sequence 3
Step 1: D-Ribulose 5-phosphate + Formaldehyde <=> D-arabino-Hex-3-ulose 6-phosphate (R05338, EC 4.1.2.43). Catalysed by 3-hexulose-6-phosphate synthase: hxlA (VSH64_21035), hxlA (VSH64_21125).
Step 2: D-arabino-Hex-3-ulose 6-phosphate <=> D-Fructose 6-phosphate (R05339, EC 5.3.1.27). Catalysed by 6-phospho-3-hexuloisomerase: hxlB (VSH64_21025).
Step 3: D-Fructose 6-phosphate <=> D-Fructose 1,6-bisphosphate. ATP + D-Fructose 6-phosphate <=> ADP + D-Fructose 1,6-bisphosphate (R00756, EC 2.7.1.11). Catalysed by 6-phosphofructokinase 1: VSH64_21015.
Step 4: D-Fructose 1,6-bisphosphate <=> D-Glyceraldehyde 3-phosphate. D-Fructose 1,6-bisphosphate <=> Glycerone phosphate + D-Glyceraldehyde 3-phosphate (R01068, EC 4.1.2.13). Catalysed by fructose-bisphosphate aldolase, class II: VSH64_03485.

## Reaction sequence 4 (genes listed for only part of it)
Step 1: L-Aspartate <=> 4-Phospho-L-aspartate. Reaction R00480.
Step 2: 4-Phospho-L-aspartate <=> L-Aspartate 4-semialdehyde. Reaction R02291.
Step 3: L-Aspartate 4-semialdehyde <=> L-2,4-Diaminobutanoate. L-Glutamate + L-Aspartate 4-semialdehyde <=> 2-Oxoglutarate + L-2,4-Diaminobutanoate (R06977, EC 2.6.1.76). Catalysed by diaminobutyrate-2-oxoglutarate transaminase: ectB (VSH64_32875).
Step 4: L-2,4-Diaminobutanoate <=> N(gamma)-Acetyldiaminobutyrate. L-2,4-Diaminobutanoate + Acetyl-CoA <=> N(gamma)-Acetyldiaminobutyrate + CoA (R06978, EC 2.3.1.178). Catalysed by L-2,4-diaminobutyric acid acetyltransferase: ectA (VSH64_32880).
Step 5: N(gamma)-Acetyldiaminobutyrate <=> Ectoine. N(gamma)-Acetyldiaminobutyrate <=> H2O + Ectoine (R06979, EC 4.2.1.108). Catalysed by L-ectoine synthase: VSH64_32870.

## Reaction sequence 5 (genes listed for only part of it)
Step 1: Toluene <=> Benzyl alcohol. Benzyl alcohol + 2 Oxidized ferredoxin + H2O <=> Toluene + Oxygen + 2 Reduced ferredoxin + 2 H+ (R02550, EC 1.14.15.26, 1.14.13.-). Catalysed by toluene monooxygenase system ferredoxin subunit: VSH64_15620.
Step 2: Benzyl alcohol <=> Benzaldehyde. Benzyl alcohol + NAD+ <=> Benzaldehyde + NADH + H+ (R01763, EC 1.1.1.90). Catalysed by aryl-alcohol dehydrogenase: VSH64_07820, VSH64_18020, VSH64_25730.
Step 3: Benzaldehyde <=> Benzoate. Reaction R01419.

## Reaction sequence 6 (genes listed for only part of it)
Step 1: CO2 + D-Ribulose 1,5-bisphosphate <=> 3-Phospho-D-glycerate. Reaction R00024.
Step 2: 3-Phospho-D-glycerate <=> 3-Phospho-D-glyceroyl phosphate. Reaction R01512.
Step 3: 3-Phospho-D-glyceroyl phosphate <=> D-Glyceraldehyde 3-phosphate. D-Glyceraldehyde 3-phosphate + Orthophosphate + NAD+ <=> 3-Phospho-D-glyceroyl phosphate + NADH + H+ (R01061, EC 1.2.1.12). Catalysed by glyceraldehyde 3-phosphate dehydrogenase (phosphorylating): gap (VSH64_03330).
Step 4: D-Glyceraldehyde 3-phosphate <=> Glycerone phosphate (R01015, EC 5.3.1.1). Catalysed by triosephosphate isomerase (TIM): tpiA (VSH64_03340).
Step 5: D-Glyceraldehyde 3-phosphate + Glycerone phosphate <=> D-Fructose 1,6-bisphosphate. Reaction R01068 (VSH64_03485), as in step 4 of reaction sequence 3.
Step 6: D-Fructose 1,6-bisphosphate <=> D-Fructose 6-phosphate. Reaction R00762.
Step 7: D-Fructose 6-phosphate + D-Glyceraldehyde 3-phosphate <=> D-Erythrose 4-phosphate + D-Xylulose 5-phosphate. Reaction R01067 (tkt), as in step 1 of reaction sequence 2.
Step 8: D-Erythrose 4-phosphate + Glycerone phosphate <=> Sedoheptulose 1,7-bisphosphate. Sedoheptulose 1,7-bisphosphate <=> Glycerone phosphate + D-Erythrose 4-phosphate (R01829, EC 4.1.2.13). Catalysed by fructose-bisphosphate aldolase, class II: VSH64_03485.
Step 9: From the product of step 7: D-Erythrose 4-phosphate + D-Fructose 6-phosphate <=> Sedoheptulose 7-phosphate + D-Glyceraldehyde 3-phosphate. Reaction R08575 (tal), as in step 2 of reaction sequence 2.
Step 10: From the product of step 8: Sedoheptulose 1,7-bisphosphate <=> Sedoheptulose 7-phosphate. Reaction R01845.
Step 11: Sedoheptulose 7-phosphate + D-Glyceraldehyde 3-phosphate <=> D-Ribose 5-phosphate + D-Xylulose 5-phosphate. Reaction R01641 (tkt), as in step 3 of reaction sequence 2.
Step 12: D-Ribose 5-phosphate <=> D-Ribulose 5-phosphate. Reaction R01056 (VSH64_21080), as in step 5 of reaction sequence 2.
Step 13: From the product of step 11: D-Xylulose 5-phosphate <=> D-Ribulose 5-phosphate. Reaction R01529 (rpe), as in step 4 of reaction sequence 2.
Step 14: D-Ribulose 5-phosphate <=> D-Ribulose 1,5-bisphosphate. Reaction R01523.

## Reaction sequence 7 (genes listed for only part of it)
Step 1: Catechol <=> cis,cis-Muconate. Catechol + Oxygen <=> cis,cis-Muconate (R00817, EC 1.13.11.1). Catalysed by catechol 1,2-dioxygenase: catA (VSH64_19145), catA (VSH64_31580).
Step 2: cis,cis-Muconate <=> (S)-5-Oxo-2,5-dihydrofuran-2-acetate. Reaction R06989.
Step 3: (S)-5-Oxo-2,5-dihydrofuran-2-acetate <=> 2-Oxo-2,3-dihydrofuran-5-acetate (R06990, EC 5.3.3.4). Catalysed by muconolactone D-isomerase: catC (VSH64_31575).
Step 4: 2-Oxo-2,3-dihydrofuran-5-acetate <=> 3-Oxoadipate. 2-Oxo-2,3-dihydrofuran-5-acetate + H2O <=> 3-Oxoadipate (R02991, EC 3.1.1.24). Catalysed by 3-oxoadipate enol-lactonase: VSH64_05640, VSH64_14640, VSH64_39060; 3-oxoadipate enol-lactonase / 4-carboxymuconolactone decarboxylase: pcaD (VSH64_09980).

## Reaction sequence 8
Step 1: Phthalate <=> cis-4,5-Dihydroxycyclohexa-1(6),2-diene-1,2-dicarboxylate. Phthalate + Oxygen + NADH + H+ <=> cis-4,5-Dihydroxycyclohexa-1(6),2-diene-1,2-dicarboxylate + NAD+ (R03630, EC 1.14.12.7). Catalysed by phthalate 4,5-dioxygenase: VSH64_09950, VSH64_16450.
Step 2: cis-4,5-Dihydroxycyclohexa-1(6),2-diene-1,2-dicarboxylate <=> 4,5-Dihydroxyphthalate. cis-4,5-Dihydroxycyclohexa-1(6),2-diene-1,2-dicarboxylate + NAD+ <=> 4,5-Dihydroxyphthalate + NADH + H+ (R05275, EC 1.3.1.64). Catalysed by phthalate 4,5-cis-dihydrodiol dehydrogenase: VSH64_08850.
Step 3: 4,5-Dihydroxyphthalate <=> 3,4-Dihydroxybenzoate. 4,5-Dihydroxyphthalate <=> 3,4-Dihydroxybenzoate + CO2 (R01635, EC 4.1.1.55). Catalysed by 4,5-dihydroxyphthalate decarboxylase: VSH64_16320, VSH64_16400.

## Further reactions
* Acetyl-CoA <=> Malonyl-CoA. ATP + Acetyl-CoA + HCO3- <=> ADP + Orthophosphate + Malonyl-CoA (R00742, EC 6.4.1.2). Catalysed by acetyl-CoA carboxylase, biotin carboxylase subunit: VSH64_14150; acetyl-CoA carboxylase biotin carboxyl carrier protein: VSH64_14155; acetyl-CoA/propionyl-CoA/long-chain acyl-CoA carboxylase, biotin carboxylase, biotin carboxyl carrier protein: VSH64_15110, VSH64_42260; acetyl-CoA/propionyl-CoA carboxylase: VSH64_19335.
* 3-Hydroxypropionyl-CoA <=> Propenoyl-CoA. 3-Hydroxypropionyl-CoA <=> Propenoyl-CoA + H2O (R03045, EC 4.2.1.17). Catalysed by enoyl-CoA hydratase: VSH64_06600, VSH64_27500, VSH64_46215; 3-hydroxyacyl-CoA dehydrogenase / enoyl-CoA hydratase / 3-hydroxybutyryl-CoA epimerase: VSH64_28870.
* Propenoyl-CoA <=> Propanoyl-CoA. Propanoyl-CoA + NADP+ <=> Propenoyl-CoA + NADPH + H+ (R00919, EC 1.3.1.-). Catalysed by acrylyl-CoA reductase (NADPH): VSH64_22155.
* Propanoyl-CoA <=> (S)-Methylmalonyl-CoA. ATP + Propanoyl-CoA + HCO3- <=> ADP + Orthophosphate + (S)-Methylmalonyl-CoA (R01859, EC 6.4.1.3). Catalysed by propionyl-CoA carboxylase beta subunit: VSH64_21310; acetyl-CoA/propionyl-CoA/long-chain acyl-CoA carboxylase, biotin carboxylase, biotin carboxyl carrier protein: VSH64_15110, VSH64_42260; acetyl-CoA/propionyl-CoA carboxylase: VSH64_19335; propionyl-CoA/long-chain acyl-CoA carboxylase carboxyl transferase subunit: VSH64_42330; acyl-CoA carboxylase epsilon subunit: VSH64_26585, VSH64_42325.
* (S)-Methylmalonyl-CoA <=> (R)-Methylmalonyl-CoA. (R)-Methylmalonyl-CoA <=> (S)-Methylmalonyl-CoA (R02765, EC 5.1.99.1). Catalysed by methylmalonyl-CoA/ethylmalonyl-CoA epimerase: mce (VSH64_46060).
* (R)-Methylmalonyl-CoA <=> Succinyl-CoA (R00833, EC 5.4.99.2). Catalysed by methylmalonyl-CoA mutase: VSH64_42150, scpA (VSH64_42155).
* Succinate <=> Fumarate. Quinone + Succinate <=> Hydroquinone + Fumarate (R02164, EC 1.3.5.1). Catalysed by succinate dehydrogenase flavoprotein subunit: sdhA (VSH64_41795); succinate dehydrogenase membrane anchor subunit: VSH64_41800.
* Fumarate <=> (S)-Malate. (S)-Malate <=> Fumarate + H2O (R01082, EC 4.2.1.2). Catalysed by fumarate hydratase, class I: VSH64_02160.
* Crotonoyl-CoA <=> (S)-3-Hydroxybutanoyl-CoA. (S)-3-Hydroxybutanoyl-CoA <=> Crotonoyl-CoA + H2O (R03026, EC 4.2.1.17). Catalysed by enoyl-CoA hydratase: VSH64_06600, VSH64_27500, VSH64_46215; 3-hydroxyacyl-CoA dehydrogenase / enoyl-CoA hydratase / 3-hydroxybutyryl-CoA epimerase: VSH64_28870.
* (S)-3-Hydroxybutanoyl-CoA <=> Acetoacetyl-CoA. (S)-3-Hydroxybutanoyl-CoA + NAD+ <=> Acetoacetyl-CoA + NADH + H+ (R01975, EC 1.1.1.35). Catalysed by 3-hydroxyacyl-CoA dehydrogenase / enoyl-CoA hydratase / 3-hydroxybutyryl-CoA epimerase: VSH64_28870.
* Acetoacetyl-CoA <=> Acetyl-CoA. 2 Acetyl-CoA <=> CoA + Acetoacetyl-CoA (R00238, EC 2.3.1.16, 2.3.1.9). Catalysed by acetyl-CoA C-acetyltransferase: VSH64_28875, VSH64_29875, VSH64_36320; acetyl-CoA acyltransferase: VSH64_02505.
* Catechol <=> 2-Hydroxymuconate semialdehyde. Catechol + Oxygen <=> 2-Hydroxymuconate semialdehyde (R00816, EC 1.13.11.2). Catalysed by catechol 2,3-dioxygenase: VSH64_25890.
* gamma-Oxalocrotonate <=> 2-Hydroxy-2,4-pentadienoate. gamma-Oxalocrotonate <=> 2-Hydroxy-2,4-pentadienoate + CO2 (R02602, EC 4.1.1.77). Catalysed by 2-oxo-3-hexenedioate decarboxylase: VSH64_19090, VSH64_35370.
* 2-Hydroxy-2,4-pentadienoate <=> 4-Hydroxy-2-oxopentanoate. 2-Hydroxy-2,4-pentadienoate + H2O <=> 4-Hydroxy-2-oxopentanoate (R02601, EC 4.2.1.80). Catalysed by 2-keto-4-pentenoate hydratase: VSH64_30320.
* 4-Hydroxy-2-oxopentanoate <=> Pyruvate + Acetaldehyde. Acetaldehyde + Pyruvate <=> 4-Hydroxy-2-oxopentanoate (R00750, EC 4.1.3.39). Catalysed by 4-hydroxy 2-oxovalerate aldolase: dmpG (VSH64_13785), dmpG (VSH64_19085), dmpG (VSH64_22200), dmpG (VSH64_30310), dmpG (VSH64_31450).
* Acetaldehyde <=> Acetyl-CoA. Acetaldehyde + CoA + NAD+ <=> Acetyl-CoA + NADH + H+ (R00228, EC 1.2.1.10). Catalysed by acetaldehyde dehydrogenase: VSH64_22205, VSH64_31445.
* 4-Methylcatechol <=> 2-Hydroxy-5-methyl-cis,cis-muconic semialdehyde. 4-Methylcatechol + Oxygen <=> 2-Hydroxy-5-methyl-cis,cis-muconic semialdehyde (R05295, EC 1.13.11.2). Catalysed by catechol 2,3-dioxygenase: VSH64_25890.
* 2-Oxo-5-methyl-cis-muconate <=> 2-Hydroxy-cis-hex-2,4-dienoate. 2-Oxo-5-methyl-cis-muconate <=> 2-Hydroxy-cis-hex-2,4-dienoate + CO2 (R05374, EC 4.1.1.77). Catalysed by 2-oxo-3-hexenedioate decarboxylase: VSH64_19090, VSH64_35370.
* Acetyl-CoA <=> Pyruvate. 2 Reduced ferredoxin + Acetyl-CoA + CO2 + 2 H+ <=> 2 Oxidized ferredoxin + Pyruvate + CoA (R01196, EC 1.2.7.11). Catalysed by 2-oxoglutarate/2-oxoacid ferredoxin oxidoreductase subunit alpha: VSH64_40340; 2-oxoglutarate/2-oxoacid ferredoxin oxidoreductase subunit beta: VSH64_40335.
* Succinate <=> Succinyl-CoA. ATP + Succinate + CoA <=> ADP + Orthophosphate + Succinyl-CoA (R00405, EC 6.2.1.5). Catalysed by succinyl-CoA synthetase alpha subunit: sucD (VSH64_12125), sucD (VSH64_41575); succinyl-CoA synthetase beta subunit: sucC (VSH64_12130), sucC (VSH64_41570).
* Succinyl-CoA <=> 2-Oxoglutarate. 2 Reduced ferredoxin + Succinyl-CoA + CO2 + 2 H+ <=> 2 Oxidized ferredoxin + 2-Oxoglutarate + CoA (R01197, EC 1.2.7.11, 1.2.7.3). Catalysed by 2-oxoglutarate/2-oxoacid ferredoxin oxidoreductase subunit alpha: VSH64_40340; 2-oxoglutarate/2-oxoacid ferredoxin oxidoreductase subunit beta: VSH64_40335.
* Isocitrate <=> cis-Aconitate. Isocitrate <=> cis-Aconitate + H2O (R01900, EC 4.2.1.3). Catalysed by aconitate hydratase A / 2-methylisocitrate dehydratase: acnA (VSH64_06430), acnA (VSH64_13500).
* cis-Aconitate <=> Citrate. Citrate <=> cis-Aconitate + H2O (R01325, EC 4.2.1.3). Catalysed by aconitate hydratase A / 2-methylisocitrate dehydratase: acnA.
* (2S)-Ethylmalonyl-CoA <=> (2R)-Ethylmalonyl-CoA (R09979, EC 5.1.99.1). Catalysed by methylmalonyl-CoA/ethylmalonyl-CoA epimerase: mce.
* Oxaloacetate + Acetyl-CoA <=> Citrate. Citrate + CoA <=> Acetyl-CoA + H2O + Oxaloacetate (R00351, EC 2.3.3.1). Catalysed by citrate synthase: VSH64_05405, VSH64_32220.
* 2-Oxoglutarate <=> L-Glutamate. L-Glutamate + NADP+ + H2O <=> 2-Oxoglutarate + Ammonia + NADPH + H+ (R00248, EC 1.4.1.13, 1.4.1.4). Catalysed by glutamate dehydrogenase (NADP+): gdhA (VSH64_11925); glutamate synthase (NADPH) large chain: gltB (VSH64_00725), gltB (VSH64_24510).
* L-Glutamate <=> L-threo-3-Methylaspartate. L-threo-3-Methylaspartate <=> L-Glutamate (R00262, EC 5.4.99.1). Catalysed by methylaspartate mutase sigma subunit: VSH64_31470; methylaspartate mutase epsilon subunit: VSH64_31475.
* 5-Aminopentanoate <=> 5-Oxopentanoate. 5-Aminopentanoate + 2-Oxoglutarate <=> 5-Oxopentanoate + L-Glutamate (R02274, EC 2.6.1.48). Catalysed by 4-aminobutyrate aminotransferase / (S)-3-amino-2-methylpropionate transaminase / 5-aminovalerate transaminase: gabT (VSH64_43495).
* 5-Oxopentanoate <=> Glutarate. 5-Oxopentanoate + NAD+ + H2O <=> Glutarate + NADH + H+ (R02401, EC 1.2.1.20). Catalysed by succinate-semialdehyde dehydrogenase / glutarate-semialdehyde dehydrogenase: VSH64_20790.
* (S)-2-Hydroxyglutarate <=> 2-Oxoglutarate. (S)-2-Hydroxyglutarate + Quinone <=> 2-Oxoglutarate + Hydroquinone (R12217, EC 1.1.5.13). Catalysed by (S)-2-hydroxyglutarate dehydrogenase: lhgO (VSH64_38085).
* Glutaryl-CoA <=> Crotonoyl-CoA. Glutaryl-CoA + Electron-transferring flavoprotein <=> Crotonoyl-CoA + Reduced electron-transferring flavoprotein + CO2 (R02488, EC 1.3.8.6). Catalysed by glutaryl-CoA dehydrogenase: VSH64_00535.
* L-Lysine <=> D-Lysine (R00460, EC 5.1.1.10). Catalysed by amino-acid racemase: VSH64_27945.
* Glycine <=> L-Serine. 5,10-Methylenetetrahydrofolate + Glycine + H2O <=> Tetrahydrofolate + L-Serine (R00945, EC 2.1.2.1). Catalysed by glycine hydroxymethyltransferase: glyA (VSH64_11855), glyA (VSH64_33600), glyA (VSH64_47030).
* 2-Phospho-D-glycerate <=> Phosphoenolpyruvate. 2-Phospho-D-glycerate <=> Phosphoenolpyruvate + H2O (R00658, EC 4.2.1.11). Catalysed by enolase 1/2/3: eno (VSH64_05245), eno (VSH64_30700).
* trans-Cinnamate <=> cis-3-(3-Carboxyethenyl)-3,5-cyclohexadiene-1,2-diol. trans-Cinnamate + Oxygen + NADH + H+ <=> cis-3-(3-Carboxyethenyl)-3,5-cyclohexadiene-1,2-diol + NAD+ (R06783, EC 1.14.12.19). Catalysed by 3-phenylpropionate/trans-cinnamate dioxygenase ferredoxin reductase component: VSH64_30510.
* 4-Methylbenzyl alcohol <=> p-Tolualdehyde. 4-Methylbenzyl alcohol + NAD+ <=> p-Tolualdehyde + NADH + H+ (R05282, EC 1.1.1.90). Catalysed by aryl-alcohol dehydrogenase: VSH64_07820, VSH64_18020, VSH64_25730.
* 2-Methylbenzyl alcohol <=> 2-Methylbenzaldehyde. 2-Methylbenzyl alcohol + NAD+ <=> 2-Methylbenzaldehyde + NADH + H+ (R05348, EC 1.1.1.90). Catalysed by aryl-alcohol dehydrogenase: VSH64_07820, VSH64_18020, VSH64_25730.
* 3-Methylbenzyl alcohol <=> 3-Methylbenzaldehyde. 3-Methylbenzyl alcohol + NAD+ <=> 3-Methylbenzaldehyde + NADH + H+ (R05347, EC 1.1.1.90). Catalysed by aryl-alcohol dehydrogenase: VSH64_07820, VSH64_18020, VSH64_25730.
* Phenylacetic acid <=> Phenylacetyl-CoA. ATP + Phenylacetic acid + CoA <=> AMP + Diphosphate + Phenylacetyl-CoA (R02539, EC 6.2.1.30). Catalysed by phenylacetate-CoA ligase: paaK (VSH64_45995).
* Phenylacetyl-CoA <=> 2-(1,2-Epoxy-1,2-dihydrophenyl)acetyl-CoA. Phenylacetyl-CoA + Oxygen + NADPH + H+ <=> 2-(1,2-Epoxy-1,2-dihydrophenyl)acetyl-CoA + H2O + NADP+ (R09838, EC 1.14.13.149). Catalysed by ring-1,2-phenylacetyl-CoA epoxidase subunit PaaB: paaB (VSH64_46015); ring-1,2-phenylacetyl-CoA epoxidase subunit PaaC: paaC (VSH64_46020); ring-1,2-phenylacetyl-CoA epoxidase subunit PaaD: paaD (VSH64_46025); ring-1,2-phenylacetyl-CoA epoxidase subunit PaaE: paaE (VSH64_46030).
* 2-Oxepin-2(3H)-ylideneacetyl-CoA <=> 3-Oxo-5,6-dehydrosuberyl-CoA semialdehyde. 2-Oxepin-2(3H)-ylideneacetyl-CoA + H2O <=> 3-Oxo-5,6-dehydrosuberyl-CoA semialdehyde (R09836, EC 3.3.2.12). Catalysed by oxepin-CoA hydrolase / 3-oxo-5,6-dehydrosuberyl-CoA semialdehyde dehydrogenase: paaZ (VSH64_46005).
* 3-Oxo-5,6-dehydrosuberyl-CoA semialdehyde <=> 3-Oxo-5,6-dehydrosuberyl-CoA. 3-Oxo-5,6-dehydrosuberyl-CoA semialdehyde + NADP+ + H2O <=> 3-Oxo-5,6-dehydrosuberyl-CoA + NADPH + H+ (R09820, EC 1.2.1.91). Catalysed by oxepin-CoA hydrolase / 3-oxo-5,6-dehydrosuberyl-CoA semialdehyde dehydrogenase: paaZ.
* 5-Carboxy-2-pentenoyl-CoA <=> (3S)-3-Hydroxyadipyl-CoA. 5-Carboxy-2-pentenoyl-CoA + H2O <=> (3S)-3-Hydroxyadipyl-CoA (R06942, EC 4.2.1.17). Catalysed by enoyl-CoA hydratase: VSH64_06600, VSH64_27500, VSH64_46215; 3-hydroxyacyl-CoA dehydrogenase / enoyl-CoA hydratase / 3-hydroxybutyryl-CoA epimerase: VSH64_28870.
* (3S)-3-Hydroxyadipyl-CoA <=> 3-Oxoadipyl-CoA. (3S)-3-Hydroxyadipyl-CoA + NAD+ <=> 3-Oxoadipyl-CoA + NADH + H+ (R06941, EC 1.1.1.35). Catalysed by 3-hydroxyacyl-CoA dehydrogenase / enoyl-CoA hydratase / 3-hydroxybutyryl-CoA epimerase: VSH64_28870.
* 3-Oxoadipyl-CoA <=> Succinyl-CoA. Succinyl-CoA + Acetyl-CoA <=> CoA + 3-Oxoadipyl-CoA (R00829, EC 2.3.1.16). Catalysed by acetyl-CoA acyltransferase: VSH64_02505.
* Acetate <=> Acetyl-CoA. ATP + Acetate + CoA <=> AMP + Diphosphate + Acetyl-CoA (R00235, EC 6.2.1.1). Catalysed by acetyl-CoA synthetase: VSH64_03975, VSH64_13680, VSH64_25440, acs (VSH64_33805).
* (2S)-2-Phospholactate <=> (2S)-Lactyl-2-diphospho-5'-guanosine. (2S)-2-Phospholactate + GTP <=> (2S)-Lactyl-2-diphospho-5'-guanosine + Diphosphate (R09397, EC 2.7.7.68). Catalysed by 2-phospho-L-lactate/phosphoenolpyruvate guanylyltransferase: cofC (VSH64_46715).
* (2R)-O-Phospho-3-sulfolactate <=> (2R)-3-Sulfolactate. (2R)-O-Phospho-3-sulfolactate + H2O <=> (2R)-3-Sulfolactate + Orthophosphate (R05789, EC 3.1.3.71). Catalysed by 2-phosphosulfolactate phosphatase: VSH64_23695.
* D-Galactonate <=> 2-Dehydro-3-deoxy-D-galactonate. D-Galactonate <=> 2-Dehydro-3-deoxy-D-galactonate + H2O (R03033, EC 4.2.1.6). Catalysed by galactonate dehydratase: dgoD (VSH64_35280).
* 3-Oxopropanoate <=> Acetyl-CoA. 3-Oxopropanoate + CoA + NAD+ <=> Acetyl-CoA + CO2 + NADH + H+ (R00705, EC 1.2.1.18, 1.2.1.27). Catalysed by malonate-semialdehyde dehydrogenase (acetylating) / methylmalonate-semialdehyde dehydrogenase: VSH64_07595, VSH64_22590, VSH64_47365.
* 3-Oxopropanoate <=> Acetyl-CoA. 3-Oxopropanoate + CoA + NADP+ <=> Acetyl-CoA + CO2 + NADPH + H+ (R00706, EC 1.2.1.18). Catalysed by malonate-semialdehyde dehydrogenase (acetylating) / methylmalonate-semialdehyde dehydrogenase: VSH64_07595, VSH64_22590, VSH64_47365.
* 6-Phospho-D-gluconate <=> 2-Dehydro-3-deoxy-6-phospho-D-gluconate. 6-Phospho-D-gluconate <=> 2-Dehydro-3-deoxy-6-phospho-D-gluconate + H2O (R02036, EC 4.2.1.12). Catalysed by phosphogluconate dehydratase: edd (VSH64_00940).
* Sulfate <=> Adenylyl sulfate. ATP + Sulfate <=> Diphosphate + Adenylyl sulfate (R00529, EC 2.7.7.4). Catalysed by sulfate adenylyltransferase subunit 2: cysD (VSH64_22710).
* 3,4-Dihydroxyphthalate <=> 3,4-Dihydroxybenzoate. 3,4-Dihydroxyphthalate <=> 3,4-Dihydroxybenzoate + CO2 (R01634, EC 4.1.1.69). Catalysed by 3,4-dihydroxyphthalate decarboxylase: VSH64_08825, VSH64_16290, VSH64_30505.
* Nitrite <=> Ammonia. Ammonia + 3 NAD+ + 2 H2O <=> Nitrite + 3 NADH + 3 H+ (R00787, EC 1.7.1.15). Catalysed by nitrite reductase (NADH) large subunit: nirB (VSH64_43145); nitrite reductase (NADH) small subunit: nirD (VSH64_43150).
* (Z)-But-2-ene-1,2,3-tricarboxylate <=> (2S,3R)-3-Hydroxybutane-1,2,3-tricarboxylate. (2S,3R)-3-Hydroxybutane-1,2,3-tricarboxylate <=> (Z)-But-2-ene-1,2,3-tricarboxylate + H2O (R04425, EC 4.2.1.99). Catalysed by aconitate hydratase A / 2-methylisocitrate dehydratase: acnA.
* Acetaldehyde <=> Acetate. Acetaldehyde + NAD+ + H2O <=> Acetate + NADH + H+ (R00710, EC 1.2.1.3). Catalysed by aldehyde dehydrogenase (NAD+): VSH64_10590, VSH64_17150, VSH64_41945.
* Acetate <=> Acetyl-CoA. ATP + Acetate + CoA <=> ADP + Acetyl-CoA + Orthophosphate (R00229, EC 6.2.1.13). Catalysed by acetate---CoA ligase (ADP-forming): VSH64_04630, VSH64_05825.
* Acetaldehyde <=> Acetate. Acetaldehyde + NADP+ + H2O <=> Acetate + NADPH + H+ (R00711, EC 1.2.1.-). Catalysed by aldehyde dehydrogenase: VSH64_31160.
* Glycolate <=> Glyoxylate. Glycolate + Oxygen <=> Glyoxylate + Hydrogen peroxide (R00475, EC 1.1.3.15). Catalysed by glycolate dehydrogenase FAD-linked subunit: VSH64_25640.
* Glycolate <=> Glyoxylate. Glycolate + Acceptor <=> Glyoxylate + Reduced acceptor (R00476, EC 1.1.99.14). Catalysed by glycolate dehydrogenase FAD-linked subunit: VSH64_25640.
* Fumarate + Acetoacetate <=> 4-Fumarylacetoacetate. Acetoacetate + Fumarate <=> 4-Fumarylacetoacetate + H2O (R01364, EC 3.7.1.2). Catalysed by fumarylacetoacetase: fahA (VSH64_10325), fahA (VSH64_19990).
* (S)-Malate <=> Glyoxylate. (S)-Malate + CoA <=> Acetyl-CoA + H2O + Glyoxylate (R00472, EC 2.3.3.9). Catalysed by malate synthase: aceB (VSH64_46370), aceB (VSH64_47505).
* Pyruvate <=> Phosphoenolpyruvate. ATP + Pyruvate <=> ADP + Phosphoenolpyruvate (R00200, EC 2.7.1.40). Catalysed by pyruvate kinase: pyk (VSH64_01465).
* Phosphoenolpyruvate <=> Enolpyruvoyl-2-diphospho-5'-guanosine. Phosphoenolpyruvate + GTP <=> Enolpyruvoyl-2-diphospho-5'-guanosine + Diphosphate (R12646, EC 2.7.7.105). Catalysed by 2-phospho-L-lactate/phosphoenolpyruvate guanylyltransferase: cofC.
* Pyruvate <=> Acetyl-CoA. Pyruvate + CoA + NAD+ <=> Acetyl-CoA + CO2 + NADH + H+ (R00209, EC 1.2.1.104). Catalysed by dihydrolipoyl dehydrogenase: lpdA (VSH64_00085), lpdA (VSH64_24130); pyruvate dehydrogenase E2 component (dihydrolipoyllysine-residue acetyltransferase): VSH64_07080.
* Pyruvate + Succinate semialdehyde <=> 2,4-Dihydroxyhept-2-enedioate. Succinate semialdehyde + Pyruvate <=> 2,4-Dihydroxyhept-2-enedioate (R01647, EC 4.1.2.52). Catalysed by 4-hydroxy-2-oxoheptanedioate aldolase: VSH64_10160.
* Succinate semialdehyde <=> Succinate. Succinate semialdehyde + NAD+ + H2O <=> Succinate + NADH + H+ (R00713, EC 1.2.1.16). Catalysed by succinate-semialdehyde dehydrogenase / glutarate-semialdehyde dehydrogenase: VSH64_20790.
* Succinate semialdehyde <=> Succinate. Succinate semialdehyde + NADP+ + H2O <=> Succinate + NADPH + H+ (R00714, EC 1.2.1.16, 1.2.1.79). Catalysed by succinate-semialdehyde dehydrogenase / glutarate-semialdehyde dehydrogenase: VSH64_20790.
* 4-Methylcatechol <=> 3-Methyl-cis,cis-hexadienedioate. 4-Methylcatechol + Oxygen <=> 3-Methyl-cis,cis-hexadienedioate (R05299, EC 1.13.11.1). Catalysed by catechol 1,2-dioxygenase: catA.
* L-Glutamate <=> L-Glutamine. 2 L-Glutamate + NADP+ <=> L-Glutamine + 2-Oxoglutarate + NADPH + H+ (R00114, EC 1.4.1.13). Catalysed by glutamate synthase (NADPH) large chain: gltB.
* L-Glutamate <=> 2-Oxoglutarate. L-Glutamate + NAD+ + H2O <=> 2-Oxoglutarate + Ammonia + NADH + H+ (R00243, EC 1.4.1.2). Catalysed by glutamate dehydrogenase: VSH64_23795.
* 2-Oxoglutarate <=> Succinyl-CoA. 2-Oxoglutarate + CoA + NAD+ <=> Succinyl-CoA + CO2 + NADH + H+ (R08549, EC 1.2.1.105). Catalysed by dihydrolipoyl dehydrogenase: lpdA; multifunctional 2-oxoglutarate metabolism enzyme: VSH64_29065.
* 4-Aminobutanoate <=> Succinate semialdehyde. 4-Aminobutanoate + 2-Oxoglutarate <=> Succinate semialdehyde + L-Glutamate (R01648, EC 2.6.1.19). Catalysed by 4-aminobutyrate aminotransferase: VSH64_28795, VSH64_38065; 4-aminobutyrate aminotransferase / (S)-3-amino-2-methylpropionate transaminase / 5-aminovalerate transaminase: gabT.
* 5-Aminolevulinate <=> Porphobilinogen. 2 5-Aminolevulinate <=> Porphobilinogen + 2 H2O (R00036, EC 4.2.1.24). Catalysed by porphobilinogen synthase: hemB (VSH64_40045).
* Porphobilinogen <=> Hydroxymethylbilane. 4 Porphobilinogen + H2O <=> Hydroxymethylbilane + 4 Ammonia (R00084, EC 2.5.1.61). Catalysed by hydroxymethylbilane synthase: hemC (VSH64_40025).
* Uroporphyrinogen III <=> Precorrin 2. 2 S-Adenosyl-L-methionine + Uroporphyrinogen III <=> 2 S-Adenosyl-L-homocysteine + Precorrin 2 (R03194, EC 2.1.1.107). Catalysed by uroporphyrin-III C-methyltransferase / precorrin-2 dehydrogenase / sirohydrochlorin ferrochelatase: cobA (VSH64_13695).
* Precorrin 2 <=> Sirohydrochlorin. Precorrin 2 + NAD+ <=> Sirohydrochlorin + NADH + H+ (R03947, EC 1.3.1.76). Catalysed by uroporphyrin-III C-methyltransferase / precorrin-2 dehydrogenase / sirohydrochlorin ferrochelatase: cobA.
* Isocitrate <=> Glyoxylate. Isocitrate <=> Succinate + Glyoxylate (R00479, EC 4.1.3.1). Catalysed by isocitrate/methylisocitrate lyase: aceA (VSH64_46365).
* Hydrogen sulfide + O-Acetyl-L-serine <=> Acetate + L-Cysteine. O-Acetyl-L-serine + Hydrogen sulfide <=> L-Cysteine + Acetate (R00897, EC 2.5.1.47). Catalysed by cysteine synthase: VSH64_40160.
* L-Serine <=> 5,10-Methylenetetrahydromethanopterin. L-Serine + 5,6,7,8-Tetrahydromethanopterin <=> 5,10-Methylenetetrahydromethanopterin + Glycine + H2O (R09099, EC 2.1.2.1). Catalysed by glycine hydroxymethyltransferase: glyA.
* 2-Phospho-D-glycerate <=> 3-Phospho-D-glycerate (R01518, EC 5.4.2.11). Catalysed by 2,3-bisphosphoglycerate-dependent phosphoglycerate mutase: VSH64_39900.
* 2,5-Dihydroxybenzoate <=> Maleylpyruvate. 2,5-Dihydroxybenzoate + Oxygen <=> Maleylpyruvate (R02656, EC 1.13.11.4). Catalysed by gentisate 1,2-dioxygenase: VSH64_25240.
* 3-Fumarylpyruvate <=> Fumarate + Pyruvate. 3-Fumarylpyruvate + H2O <=> Fumarate + Pyruvate (R01085, EC 3.7.1.5). Catalysed by acylpyruvate hydrolase: VSH64_25750.
* 4-Hydroxybenzoate <=> Phenol. 4-Hydroxybenzoate <=> Phenol + CO2 (R01238, EC 4.1.1.61). Catalysed by flavin prenyltransferase: VSH64_14650; vanillate/4-hydroxybenzoate decarboxylase subunit D: VSH64_05125.
* 3,4-Dihydroxybenzoate <=> 3-Carboxy-cis,cis-muconate. 3,4-Dihydroxybenzoate + Oxygen <=> 3-Carboxy-cis,cis-muconate (R01631, EC 1.13.11.3). Catalysed by protocatechuate 3,4-dioxygenase, alpha subunit: pcaG (VSH64_47235); protocatechuate 3,4-dioxygenase, beta subunit: pcaH (VSH64_47230).
* 3,4-Dihydroxybenzoate <=> 4-Carboxy-2-hydroxymuconate semialdehyde. 3,4-Dihydroxybenzoate + Oxygen <=> 4-Carboxy-2-hydroxymuconate semialdehyde (R01632, EC 1.13.11.8). Catalysed by protocatechuate 4,5-dioxygenase, alpha chain: VSH64_22995; protocatechuate 4,5-dioxygenase, beta chain: VSH64_23000.
* Formate <=> CO2. Formate + NAD+ <=> H+ + CO2 + NADH (R00519, EC 1.17.1.9). Catalysed by formate dehydrogenase major subunit: fdhF (VSH64_09540), fdh (VSH64_21675).
* Benzoyl-CoA <=> 2,3-Epoxy-2,3-dihydrobenzoyl-CoA. Benzoyl-CoA + NADPH + H+ + Oxygen <=> 2,3-Epoxy-2,3-dihydrobenzoyl-CoA + NADP+ + H2O (R09555, EC 1.14.13.208). Catalysed by benzoyl-CoA 2,3-epoxidase subunit B: boxB (VSH64_04775), boxB (VSH64_32955).

This pathway is Microbial metabolism in diverse environments - Amycolatopsis rhabdoformis.
KEGG pathway arhd01120
Class: Pathway map
